A KEGG organism pathway
Organism: Burkholderia sp. JP2-270 (Prokaryotes > Bacteria > Betaproteobacteria > Burkholderia)
The steps and any description are KEGG's general ones. This genome's genes are matched to them by orthology.

[Reaction sequence 1]
1) Pyruvate => (S)-2-Acetolactate. (S)-2-Acetolactate + CO2 <=> 2 Pyruvate (R00226, EC 2.2.1.6). Catalysed by acetolactate synthase I/II/III large subunit: DM992_03210, DM992_08725, DM992_29710, DM992_31205, DM992_34350; acetolactate synthase I/III small subunit: DM992_08730.
2) (S)-2-Acetolactate <=> 3-Hydroxy-3-methyl-2-oxobutanoic acid (R05071, EC 1.1.1.86). Catalysed by ketol-acid reductoisomerase: DM992_08735.
3) 3-Hydroxy-3-methyl-2-oxobutanoic acid => (R)-2,3-Dihydroxy-3-methylbutanoate. (R)-2,3-Dihydroxy-3-methylbutanoate + NADP+ <=> 3-Hydroxy-3-methyl-2-oxobutanoic acid + NADPH + H+ (R04440, EC 1.1.1.86). Catalysed by ketol-acid reductoisomerase: DM992_08735.
- Alternative to steps 2-3: (S)-2-Acetolactate => (R)-2,3-Dihydroxy-3-methylbutanoate. (R)-2,3-Dihydroxy-3-methylbutanoate + NADP+ <=> (S)-2-Acetolactate + NADPH + H+ (R04439, EC 1.1.1.86). Catalysed by ketol-acid reductoisomerase: DM992_08735.
4) (R)-2,3-Dihydroxy-3-methylbutanoate => 3-Methyl-2-oxobutanoic acid. (R)-2,3-Dihydroxy-3-methylbutanoate <=> 3-Methyl-2-oxobutanoic acid + H2O (R04441, EC 4.2.1.9). Catalysed by dihydroxy-acid dehydratase: ilvD (DM992_07795), DM992_19555.
5) 3-Methyl-2-oxobutanoic acid <=> L-Valine. L-Valine + 2-Oxoglutarate <=> 3-Methyl-2-oxobutanoic acid + L-Glutamate (R01214, EC 2.6.1.42). Catalysed by branched-chain amino acid aminotransferase: DM992_06815.
6) New starting compound: 2-Oxobutanoate => (S)-2-Aceto-2-hydroxybutanoate. Pyruvate + 2-Oxobutanoate <=> (S)-2-Aceto-2-hydroxybutanoate + CO2 (R08648, EC 2.2.1.6). Catalysed by acetolactate synthase I/II/III large subunit: DM992_03210, DM992_08725, DM992_29710, DM992_31205, DM992_34350; acetolactate synthase I/III small subunit: DM992_08730.
7) (S)-2-Aceto-2-hydroxybutanoate <=> (R)-3-Hydroxy-3-methyl-2-oxopentanoate (R05069, EC 1.1.1.86). Catalysed by ketol-acid reductoisomerase: DM992_08735.
8) (R)-3-Hydroxy-3-methyl-2-oxopentanoate => (R)-2,3-Dihydroxy-3-methylpentanoate. (R)-2,3-Dihydroxy-3-methylpentanoate + NADP+ <=> (R)-3-Hydroxy-3-methyl-2-oxopentanoate + NADPH + H+ (R05068, EC 1.1.1.86). Catalysed by ketol-acid reductoisomerase: DM992_08735.
9) (R)-2,3-Dihydroxy-3-methylpentanoate => (S)-3-Methyl-2-oxopentanoic acid. (R)-2,3-Dihydroxy-3-methylpentanoate <=> (S)-3-Methyl-2-oxopentanoic acid + H2O (R05070, EC 4.2.1.9). Catalysed by dihydroxy-acid dehydratase: ilvD, DM992_19555.
10) (S)-3-Methyl-2-oxopentanoic acid <=> L-Isoleucine. L-Isoleucine + 2-Oxoglutarate <=> (S)-3-Methyl-2-oxopentanoic acid + L-Glutamate (R02199, EC 2.6.1.42). Catalysed by branched-chain amino acid aminotransferase: DM992_06815.

[Reaction sequence 2]
1) L-Aspartate => 4-Phospho-L-aspartate. ATP + L-Aspartate <=> ADP + 4-Phospho-L-aspartate (R00480, EC 2.7.2.4). Catalysed by aspartate kinase: DM992_09885.
2) 4-Phospho-L-aspartate => L-Aspartate 4-semialdehyde. L-Aspartate 4-semialdehyde + Orthophosphate + NADP+ <=> 4-Phospho-L-aspartate + NADPH + H+ (R02291, EC 1.2.1.11). Catalysed by aspartate-semialdehyde dehydrogenase: asd (DM992_30650).
3) L-Aspartate 4-semialdehyde => (2S,4S)-4-Hydroxy-2,3,4,5-tetrahydrodipicolinate. L-Aspartate 4-semialdehyde + Pyruvate <=> (2S,4S)-4-Hydroxy-2,3,4,5-tetrahydrodipicolinate + H2O (R10147, EC 4.3.3.7). Catalysed by 4-hydroxy-tetrahydrodipicolinate synthase: dapA (DM992_05095), DM992_09765, DM992_14990, DM992_25595, DM992_34905.
4) (2S,4S)-4-Hydroxy-2,3,4,5-tetrahydrodipicolinate => 2,3,4,5-Tetrahydrodipicolinate. 2,3,4,5-Tetrahydrodipicolinate + NAD+ + H2O <=> (2S,4S)-4-Hydroxy-2,3,4,5-tetrahydrodipicolinate + NADH + H+ (R04198, EC 1.17.1.8). Catalysed by 4-hydroxy-tetrahydrodipicolinate reductase: DM992_00760, DM992_21490. Alternatively: 2,3,4,5-Tetrahydrodipicolinate + NADP+ + H2O <=> (2S,4S)-4-Hydroxy-2,3,4,5-tetrahydrodipicolinate + NADPH + H+ (R04199, EC 1.17.1.8). Catalysed by 4-hydroxy-tetrahydrodipicolinate reductase: DM992_00760, DM992_21490.
5) 2,3,4,5-Tetrahydrodipicolinate => N-Succinyl-2-L-amino-6-oxoheptanedioate. Succinyl-CoA + 2,3,4,5-Tetrahydrodipicolinate + H2O <=> CoA + N-Succinyl-2-L-amino-6-oxoheptanedioate (R04365, EC 2.3.1.117). Catalysed by 2,3,4,5-tetrahydropyridine-2,6-dicarboxylate N-succinyltransferase: dapD (DM992_10215).
6) N-Succinyl-2-L-amino-6-oxoheptanedioate => N-Succinyl-LL-2,6-diaminoheptanedioate. N-Succinyl-LL-2,6-diaminoheptanedioate + 2-Oxoglutarate <=> N-Succinyl-2-L-amino-6-oxoheptanedioate + L-Glutamate (R04475, EC 2.6.1.17). Catalysed by acetylornithine/N-succinyldiaminopimelate aminotransferase: DM992_07645; N-succinyldiaminopimelate aminotransferase: DM992_10220.
7) N-Succinyl-LL-2,6-diaminoheptanedioate => LL-2,6-Diaminoheptanedioate. N-Succinyl-LL-2,6-diaminoheptanedioate + H2O <=> Succinate + LL-2,6-Diaminoheptanedioate (R02734, EC 3.5.1.18). Catalysed by succinyl-diaminopimelate desuccinylase: DM992_10205.
8) LL-2,6-Diaminoheptanedioate <=> meso-2,6-Diaminoheptanedioate (R02735, EC 5.1.1.7). Catalysed by diaminopimelate epimerase: DM992_04400, dapF (DM992_25550).
9) meso-2,6-Diaminoheptanedioate => L-Lysine. meso-2,6-Diaminoheptanedioate <=> L-Lysine + CO2 (R00451, EC 4.1.1.20). Catalysed by diaminopimelate decarboxylase: DM992_21915, DM992_35995, DM992_36330.

[Reaction sequence 3]
1) Phosphoenolpyruvate + D-Erythrose 4-phosphate => 2-Dehydro-3-deoxy-D-arabino-heptonate 7-phosphate. Phosphoenolpyruvate + D-Erythrose 4-phosphate + H2O <=> 2-Dehydro-3-deoxy-D-arabino-heptonate 7-phosphate + Orthophosphate (R01826, EC 2.5.1.54). Catalysed by 3-deoxy-7-phosphoheptulonate synthase: DM992_00315, DM992_22170, DM992_25010, DM992_25020, DM992_25560.
2) 2-Dehydro-3-deoxy-D-arabino-heptonate 7-phosphate => 3-Dehydroquinate. 2-Dehydro-3-deoxy-D-arabino-heptonate 7-phosphate <=> 3-Dehydroquinate + Orthophosphate (R03083, EC 4.2.3.4). Catalysed by 3-dehydroquinate synthase: DM992_02155.
3) 3-Dehydroquinate => 3-Dehydroshikimate. 3-Dehydroquinate <=> 3-Dehydroshikimate + H2O (R03084, EC 4.2.1.10). Catalysed by 3-dehydroquinate dehydratase II: aroQ (DM992_00970), aroQ (DM992_24195), aroQ (DM992_30865).
4) 3-Dehydroshikimate => Shikimate. Shikimate + NADP+ <=> 3-Dehydroshikimate + NADPH + H+ (R02413, EC 1.1.1.25). Catalysed by shikimate dehydrogenase: DM992_00940, DM992_30870.
5) Shikimate => Shikimate 3-phosphate. ATP + Shikimate <=> ADP + Shikimate 3-phosphate (R02412, EC 2.7.1.71). Catalysed by shikimate kinase: DM992_02160, DM992_24990.
6) Shikimate 3-phosphate => 5-O-(1-Carboxyvinyl)-3-phosphoshikimate. Phosphoenolpyruvate + Shikimate 3-phosphate <=> Orthophosphate + 5-O-(1-Carboxyvinyl)-3-phosphoshikimate (R03460, EC 2.5.1.19). Catalysed by 3-phosphoshikimate 1-carboxyvinyltransferase: aroA (DM992_16385), DM992_25455.
7) 5-O-(1-Carboxyvinyl)-3-phosphoshikimate => Chorismate. 5-O-(1-Carboxyvinyl)-3-phosphoshikimate <=> Chorismate + Orthophosphate (R01714, EC 4.2.3.5). Catalysed by chorismate synthase: DM992_14190.

[Reaction sequence 4 (genes listed for only part of it)]
1) 5-Phospho-alpha-D-ribose 1-diphosphate => 1-(5-Phospho-D-ribosyl)-ATP. 1-(5-Phospho-D-ribosyl)-ATP + Diphosphate <=> ATP + 5-Phospho-alpha-D-ribose 1-diphosphate (R01071, EC 2.4.2.17). Catalysed by ATP phosphoribosyltransferase: DM992_02000; ATP phosphoribosyltransferase regulatory subunit: DM992_11630.
2) 1-(5-Phospho-D-ribosyl)-ATP => Phosphoribosyl-AMP. 1-(5-Phospho-D-ribosyl)-ATP + H2O <=> Phosphoribosyl-AMP + Diphosphate (R04035, EC 3.6.1.31). Catalysed by phosphoribosyl-ATP pyrophosphohydrolase: DM992_01955.
3) Phosphoribosyl-AMP => 5-(5-Phospho-D-ribosylaminoformimino)-1-(5-phosphoribosyl)-imidazole-4-carboxamide. Phosphoribosyl-AMP + H2O <=> 5-(5-Phospho-D-ribosylaminoformimino)-1-(5-phosphoribosyl)-imidazole-4-carboxamide (R04037, EC 3.5.4.19). Catalysed by phosphoribosyl-AMP cyclohydrolase: DM992_01960.
4) 5-(5-Phospho-D-ribosylaminoformimino)-1-(5-phosphoribosyl)-imidazole-4-carboxamide <=> N-(5'-Phospho-D-1'-ribulosylformimino)-5-amino-1-(5''-phospho-D-ribosyl)-4-imidazolecarboxamide (R04640, EC 5.3.1.16). Catalysed by phosphoribosylformimino-5-aminoimidazole carboxamide ribotide isomerase: DM992_01970.
5) N-(5'-Phospho-D-1'-ribulosylformimino)-5-amino-1-(5''-phospho-D-ribosyl)-4-imidazolecarboxamide => D-erythro-1-(Imidazol-4-yl)glycerol 3-phosphate. N-(5'-Phospho-D-1'-ribulosylformimino)-5-amino-1-(5''-phospho-D-ribosyl)-4-imidazolecarboxamide + L-Glutamine <=> D-erythro-1-(Imidazol-4-yl)glycerol 3-phosphate + 1-(5'-Phosphoribosyl)-5-amino-4-imidazolecarboxamide + L-Glutamate (R04558, EC 4.3.2.10). Catalysed by imidazole glycerol-phosphate synthase subunit HisF: DM992_01965; imidazole glycerol-phosphate synthase subunit HisH: DM992_01975.
6) D-erythro-1-(Imidazol-4-yl)glycerol 3-phosphate => 3-(Imidazol-4-yl)-2-oxopropyl phosphate. D-erythro-1-(Imidazol-4-yl)glycerol 3-phosphate <=> 3-(Imidazol-4-yl)-2-oxopropyl phosphate + H2O (R03457, EC 4.2.1.19). Catalysed by imidazoleglycerol-phosphate dehydratase: DM992_01985.
7) 3-(Imidazol-4-yl)-2-oxopropyl phosphate => L-Histidinol phosphate. L-Histidinol phosphate + 2-Oxoglutarate <=> 3-(Imidazol-4-yl)-2-oxopropyl phosphate + L-Glutamate (R03243, EC 2.6.1.9). Catalysed by histidinol-phosphate aminotransferase: DM992_01990, DM992_05855, DM992_34520.
8) L-Histidinol phosphate => L-Histidinol. Reaction R03013. No gene is listed for this step.
9) L-Histidinol => L-Histidinal. L-Histidinol + NAD+ <=> L-Histidinal + NADH + H+ (R03012, EC 1.1.1.23). Catalysed by histidinol dehydrogenase: hisD (DM992_01995).
10) L-Histidinal => L-Histidine. L-Histidinal + H2O + NAD+ <=> L-Histidine + NADH + H+ (R01163, EC 1.1.1.23). Catalysed by histidinol dehydrogenase: hisD.

[Reaction sequence 5]
1) Chorismate => Anthranilate. Chorismate + Ammonia <=> Anthranilate + Pyruvate + H2O (R00985, EC 4.1.3.27). Catalysed by anthranilate synthase component I: DM992_01395; anthranilate synthase component II: DM992_01400. Alternatively: Chorismate + L-Glutamine <=> Anthranilate + Pyruvate + L-Glutamate (R00986, EC 4.1.3.27). Catalysed by anthranilate synthase component I: DM992_01395; anthranilate synthase component II: DM992_01400.
2) Anthranilate => N-(5-Phospho-D-ribosyl)anthranilate. N-(5-Phospho-D-ribosyl)anthranilate + Diphosphate <=> Anthranilate + 5-Phospho-alpha-D-ribose 1-diphosphate (R01073, EC 2.4.2.18). Catalysed by anthranilate phosphoribosyltransferase: trpD (DM992_01405).
3) N-(5-Phospho-D-ribosyl)anthranilate <=> 1-(2-Carboxyphenylamino)-1-deoxy-D-ribulose 5-phosphate (R03509, EC 5.3.1.24). Catalysed by phosphoribosylanthranilate isomerase: DM992_30670.
4) 1-(2-Carboxyphenylamino)-1-deoxy-D-ribulose 5-phosphate => Indoleglycerol phosphate. 1-(2-Carboxyphenylamino)-1-deoxy-D-ribulose 5-phosphate <=> Indoleglycerol phosphate + CO2 + H2O (R03508, EC 4.1.1.48). Catalysed by indole-3-glycerol phosphate synthase: DM992_01410.
5) Indoleglycerol phosphate => L-Tryptophan. L-Serine + Indoleglycerol phosphate <=> L-Tryptophan + D-Glyceraldehyde 3-phosphate + H2O (R02722, EC 4.2.1.20). Catalysed by tryptophan synthase alpha chain: DM992_30685; tryptophan synthase beta chain: trpB (DM992_30675).

[Reaction sequence 6]
1) L-Glutamate => N-Acetyl-L-glutamate. Acetyl-CoA + L-Glutamate <=> CoA + N-Acetyl-L-glutamate (R00259, EC 2.3.1.1). Catalysed by amino-acid N-acetyltransferase: DM992_11055, DM992_14000, DM992_27235; glutamate N-acetyltransferase / amino-acid N-acetyltransferase: argJ (DM992_01175); amino-acid N-acetyltransferase: DM992_09450.
2) N-Acetyl-L-glutamate => N-Acetyl-L-glutamate 5-phosphate. ATP + N-Acetyl-L-glutamate <=> ADP + N-Acetyl-L-glutamate 5-phosphate (R02649, EC 2.7.2.8). Catalysed by acetylglutamate kinase: argB (DM992_04325), DM992_28295.
3) N-Acetyl-L-glutamate 5-phosphate => N-Acetyl-L-glutamate 5-semialdehyde. N-Acetyl-L-glutamate 5-semialdehyde + Orthophosphate + NADP+ <=> N-Acetyl-L-glutamate 5-phosphate + NADPH + H+ (R03443, EC 1.2.1.38). Catalysed by N-acetyl-gamma-glutamyl-phosphate reductase: argC (DM992_02605), argC (DM992_26080).
4) N-Acetyl-L-glutamate 5-semialdehyde => N-Acetylornithine. N-Acetylornithine + 2-Oxoglutarate <=> N-Acetyl-L-glutamate 5-semialdehyde + L-Glutamate (R02283, EC 2.6.1.11). Catalysed by acetylornithine/N-succinyldiaminopimelate aminotransferase: DM992_07645.
5) N-Acetylornithine => L-Ornithine. N-Acetylornithine + H2O <=> Acetate + L-Ornithine (R00669, EC 3.5.1.16). Catalysed by acetylornithine deacetylase: argE (DM992_10780), argE (DM992_37620). Alternatively: N-Acetylornithine + L-Glutamate <=> L-Ornithine + N-Acetyl-L-glutamate (R02282, EC 2.3.1.35). Catalysed by glutamate N-acetyltransferase / amino-acid N-acetyltransferase: argJ.

[Reaction sequence 7]
1) Glycerone phosphate <=> D-Glyceraldehyde 3-phosphate. D-Glyceraldehyde 3-phosphate <=> Glycerone phosphate (R01015, EC 5.3.1.1). Catalysed by triosephosphate isomerase (TIM): DM992_08800.
2) D-Glyceraldehyde 3-phosphate <=> 3-Phospho-D-glyceroyl phosphate. D-Glyceraldehyde 3-phosphate + Orthophosphate + NAD+ <=> 3-Phospho-D-glyceroyl phosphate + NADH + H+ (R01061, EC 1.2.1.12). Catalysed by glyceraldehyde 3-phosphate dehydrogenase (phosphorylating): gap (DM992_00810).
3) 3-Phospho-D-glyceroyl phosphate <=> 3-Phospho-D-glycerate. ATP + 3-Phospho-D-glycerate <=> ADP + 3-Phospho-D-glyceroyl phosphate (R01512, EC 2.7.2.3). Catalysed by phosphoglycerate kinase: pgk (DM992_06830).
4) 3-Phospho-D-glycerate <=> 2-Phospho-D-glycerate. 2-Phospho-D-glycerate <=> 3-Phospho-D-glycerate (R01518, EC 5.4.2.11). Catalysed by 2,3-bisphosphoglycerate-dependent phosphoglycerate mutase: DM992_05585; 2,3-bisphosphoglycerate-dependent phosphoglycerate mutase: DM992_00575.
5) 2-Phospho-D-glycerate <=> Phosphoenolpyruvate. 2-Phospho-D-glycerate <=> Phosphoenolpyruvate + H2O (R00658, EC 4.2.1.11). Catalysed by enolase 1/2/3: DM992_09705.
6) Phosphoenolpyruvate => Pyruvate. ATP + Pyruvate <=> ADP + Phosphoenolpyruvate (R00200, EC 2.7.1.40). Catalysed by pyruvate kinase: pyk (DM992_06835), pyk (DM992_36845).

[Reaction sequence 8]
1) L-Aspartate => 4-Phospho-L-aspartate. Reaction R00480 (DM992_09885), as in step 1 of reaction sequence 2.
2) 4-Phospho-L-aspartate => L-Aspartate 4-semialdehyde. Reaction R02291 (asd), as in step 2 of reaction sequence 2.
3) L-Aspartate 4-semialdehyde => L-Homoserine. L-Homoserine + NAD+ <=> L-Aspartate 4-semialdehyde + NADH + H+ (R01773, EC 1.1.1.3). Catalysed by homoserine dehydrogenase: DM992_11355, DM992_18155. Alternatively: L-Homoserine + NADP+ <=> L-Aspartate 4-semialdehyde + NADPH + H+ (R01775, EC 1.1.1.3). Catalysed by homoserine dehydrogenase: DM992_11355, DM992_18155.
4) L-Homoserine => O-Phospho-L-homoserine. ATP + L-Homoserine <=> ADP + O-Phospho-L-homoserine (R01771, EC 2.7.1.39). Catalysed by homoserine kinase type II: DM992_30125.
5) O-Phospho-L-homoserine => L-Threonine. O-Phospho-L-homoserine + H2O <=> L-Threonine + Orthophosphate (R01466, EC 4.2.3.1). Catalysed by threonine synthase: DM992_11360.

[Reaction sequence 9]
1) D-Fructose 6-phosphate + D-Glyceraldehyde 3-phosphate <=> D-Erythrose 4-phosphate + D-Xylulose 5-phosphate (R01067, EC 2.2.1.1). Catalysed by transketolase: tkt (DM992_00815), tkt (DM992_33565), DM992_36750, DM992_36755.
2) D-Erythrose 4-phosphate + D-Fructose 6-phosphate <=> Sedoheptulose 7-phosphate + D-Glyceraldehyde 3-phosphate. Sedoheptulose 7-phosphate + D-Glyceraldehyde 3-phosphate <=> D-Erythrose 4-phosphate + D-Fructose 6-phosphate (R08575, EC 2.2.1.2). Catalysed by transaldolase: tal (DM992_08365).
3) Sedoheptulose 7-phosphate + D-Glyceraldehyde 3-phosphate <=> D-Ribose 5-phosphate + D-Xylulose 5-phosphate (R01641, EC 2.2.1.1). Catalysed by transketolase: tkt, DM992_36750, DM992_36755.
4) D-Xylulose 5-phosphate <=> D-Ribulose 5-phosphate. D-Ribulose 5-phosphate <=> D-Xylulose 5-phosphate (R01529, EC 5.1.3.1). Catalysed by ribulose-phosphate 3-epimerase: DM992_01385.
5) D-Ribulose 5-phosphate <=> D-Ribose 5-phosphate. D-Ribose 5-phosphate <=> D-Ribulose 5-phosphate (R01056, EC 5.3.1.6). Catalysed by ribose 5-phosphate isomerase A: DM992_13430.

[Reaction sequence 10]
1) 3-Phospho-D-glycerate <=> 3-Phosphonooxypyruvate. 3-Phospho-D-glycerate + NAD+ <=> 3-Phosphonooxypyruvate + NADH + H+ (R01513, EC 1.1.1.95). Catalysed by D-3-phosphoglycerate dehydrogenase / 2-oxoglutarate reductase: DM992_04135.
2) 3-Phosphonooxypyruvate <=> O-Phospho-L-serine. O-Phospho-L-serine + 2-Oxoglutarate <=> 3-Phosphonooxypyruvate + L-Glutamate (R04173, EC 2.6.1.52). Catalysed by phosphoserine aminotransferase: DM992_16400.
3) O-Phospho-L-serine => L-Serine. O-Phospho-L-serine + H2O <=> L-Serine + Orthophosphate (R00582, EC 3.1.3.3). Catalysed by phosphoserine phosphatase: serB (DM992_11740).

[Reaction sequence 11]
1) Chorismate <=> Prephenate (R01715, EC 5.4.99.5). Catalysed by chorismate mutase: DM992_16605; chorismate mutase / prephenate dehydratase: DM992_16395, DM992_22120, DM992_25015.
2) Prephenate => Phenylpyruvate. Prephenate <=> Phenylpyruvate + H2O + CO2 (R01373, EC 4.2.1.51, 4.2.1.91). Catalysed by cyclohexadienyl dehydratase: DM992_03360; chorismate mutase / prephenate dehydratase: DM992_16395, DM992_22120, DM992_25015.
3) Phenylpyruvate => L-Phenylalanine. L-Phenylalanine + 2-Oxoglutarate <=> Phenylpyruvate + L-Glutamate (R00694, EC 2.6.1.57, 2.6.1.9). Catalysed by histidinol-phosphate aminotransferase: DM992_01990, DM992_05855, DM992_34520; aromatic-amino-acid transaminase: DM992_09040, DM992_09405, DM992_18505.

[Reaction sequence 12]
1) Chorismate => Prephenate. Reaction R01715 (DM992_16605, DM992_16395, DM992_22120, DM992_25015), as in step 1 of reaction sequence 11.
2) Prephenate => 3-(4-Hydroxyphenyl)pyruvate. Prephenate + NAD+ <=> 3-(4-Hydroxyphenyl)pyruvate + CO2 + NADH + H+ (R01728, EC 1.3.1.12). Catalysed by prephenate dehydrogenase: DM992_16390.
3) 3-(4-Hydroxyphenyl)pyruvate => L-Tyrosine. L-Tyrosine + 2-Oxoglutarate <=> 3-(4-Hydroxyphenyl)pyruvate + L-Glutamate (R00734, EC 2.6.1.57, 2.6.1.9). Catalysed by histidinol-phosphate aminotransferase: DM992_01990, DM992_05855, DM992_34520; aromatic-amino-acid transaminase: DM992_09040, DM992_09405, DM992_18505.

[Reaction sequence 13]
1) Oxaloacetate + Acetyl-CoA => Citrate. Citrate + CoA <=> Acetyl-CoA + H2O + Oxaloacetate (R00351, EC 2.3.3.1, 2.3.3.5). Catalysed by citrate synthase: DM992_07420, gltA (DM992_30545); 2-methylcitrate synthase: DM992_25135.
2) Citrate => Isocitrate. Citrate <=> cis-Aconitate + H2O (R01325, EC 4.2.1.3). Catalysed by aconitate hydratase: acnA (DM992_30490); aconitate hydratase 2 / 2-methylisocitrate dehydratase: acnB (DM992_31265). Then: Isocitrate <=> cis-Aconitate + H2O (R01900, EC 4.2.1.3). Catalysed by aconitate hydratase: acnA; aconitate hydratase 2 / 2-methylisocitrate dehydratase: acnB. Alternatively: Citrate <=> Isocitrate (R01324, EC 4.2.1.3). Catalysed by aconitate hydratase: acnA; aconitate hydratase 2 / 2-methylisocitrate dehydratase: acnB.
3) Isocitrate => 2-Oxoglutarate. Isocitrate + NADP+ <=> Oxalosuccinate + NADPH + H+ (R01899, EC 1.1.1.42). Catalysed by isocitrate dehydrogenase: DM992_07470, DM992_07475. Then: Oxalosuccinate <=> 2-Oxoglutarate + CO2 (R00268, EC 1.1.1.42). Catalysed by isocitrate dehydrogenase: DM992_07470, DM992_07475. Alternatively: Isocitrate + NADP+ <=> 2-Oxoglutarate + CO2 + NADPH + H+ (R00267, EC 1.1.1.42). Catalysed by isocitrate dehydrogenase: DM992_07470, DM992_07475.

[Reaction sequence 14]
1) L-Glutamate => L-Glutamyl 5-phosphate. ATP + L-Glutamate <=> ADP + L-Glutamyl 5-phosphate (R00239, EC 2.7.2.11). Catalysed by glutamate 5-kinase: DM992_01100.
2) L-Glutamyl 5-phosphate => L-Glutamate 5-semialdehyde. L-Glutamate 5-semialdehyde + Orthophosphate + NADP+ <=> L-Glutamyl 5-phosphate + NADPH + H+ (R03313, EC 1.2.1.41). Catalysed by glutamate-5-semialdehyde dehydrogenase: DM992_00730.
3) L-Glutamate 5-semialdehyde => (S)-1-Pyrroline-5-carboxylate. L-Glutamate 5-semialdehyde <=> (S)-1-Pyrroline-5-carboxylate + H2O (R03314). Non-enzymatic.
4) (S)-1-Pyrroline-5-carboxylate => L-Proline. L-Proline + NADP+ <=> (S)-1-Pyrroline-5-carboxylate + NADPH + H+ (R01251, EC 1.5.1.2). Catalysed by pyrroline-5-carboxylate reductase: DM992_00355.

[Reaction sequence 15]
1) Carbamoyl phosphate + L-Ornithine => L-Citrulline. Carbamoyl phosphate + L-Ornithine <=> Orthophosphate + L-Citrulline (R01398, EC 2.1.3.3). Catalysed by ornithine carbamoyltransferase: argF (DM992_07190), DM992_12270.
2) L-Citrulline + L-Aspartate => N-(L-Arginino)succinate. ATP + L-Citrulline + L-Aspartate <=> AMP + Diphosphate + N-(L-Arginino)succinate (R01954, EC 6.3.4.5). Catalysed by argininosuccinate synthase: DM992_29215.
3) N-(L-Arginino)succinate => L-Arginine + Fumarate. N-(L-Arginino)succinate <=> Fumarate + L-Arginine (R01086, EC 4.3.2.1). Catalysed by argininosuccinate lyase: argH (DM992_07975), argH (DM992_36460).

[Reaction sequence 16]
1) L-Serine => O-Acetyl-L-serine. L-Serine + Acetyl-CoA <=> O-Acetyl-L-serine + CoA (R00586, EC 2.3.1.30). Catalysed by serine O-acetyltransferase: cysE (DM992_09835), DM992_26210, DM992_28275.
2) O-Acetyl-L-serine + Hydrogen sulfide => L-Cysteine. O-Acetyl-L-serine + Hydrogen sulfide <=> L-Cysteine + Acetate (R00897, EC 2.5.1.47). Catalysed by cysteine synthase: DM992_12155.

[Reaction sequence 17 (genes listed for only part of it)]
1) L-Aspartate => 4-Phospho-L-aspartate. Reaction R00480 (DM992_09885), as in step 1 of reaction sequence 2.
2) 4-Phospho-L-aspartate => L-Aspartate 4-semialdehyde. Reaction R02291 (asd), as in step 2 of reaction sequence 2.
3) L-Aspartate 4-semialdehyde => L-Homoserine. Reaction R01773 (DM992_11355, DM992_18155), as in step 3 of reaction sequence 8. Alternatively: Reaction R01775 (DM992_11355, DM992_18155), as in step 3 of reaction sequence 8.
4) L-Homoserine => O-Succinyl-L-homoserine. Succinyl-CoA + L-Homoserine <=> CoA + O-Succinyl-L-homoserine (R01777, EC 2.3.1.46). Catalysed by homoserine O-acetyltransferase/O-succinyltransferase: DM992_04305.
5) O-Succinyl-L-homoserine => L-Cystathionine. Reaction R03260. No gene is listed for this step.
6) From the product of step 3: L-Homoserine => O-Phospho-L-homoserine. Reaction R01771 (DM992_30125), as in step 4 of reaction sequence 8.
7) O-Phospho-L-homoserine => L-Cystathionine. Reaction R13363. No gene is listed for this step.
8) L-Cystathionine => L-Homocysteine. L-Cystathionine + H2O <=> L-Homocysteine + Ammonia + Pyruvate (R01286, EC 4.4.1.13). Catalysed by cysteine-S-conjugate beta-lyase: DM992_11735, metC (DM992_21935).
9) L-Homocysteine => L-Methionine. 5-Methyltetrahydrofolate + L-Homocysteine <=> Tetrahydrofolate + L-Methionine (R00946, EC 2.1.1.13). Catalysed by 5-methyltetrahydrofolate--homocysteine methyltransferase: DM992_05245, DM992_05250. Alternatively: 5-Methyltetrahydropteroyltri-L-glutamate + L-Homocysteine <=> Tetrahydropteroyltri-L-glutamate + L-Methionine (R04405, EC 2.1.1.14). Catalysed by 5-methyltetrahydropteroyltriglutamate--homocysteine methyltransferase: DM992_24060.

[Reaction sequence 18 (genes listed for only part of it)]
1) Pyruvate => (R)-2-Methylmalate. Reaction R07399. No gene is listed for this step.
2) (R)-2-Methylmalate => 2-Methylmaleate. (R)-2-Methylmalate <=> 2-Methylmaleate + H2O (R03896, EC 4.2.1.35). Catalysed by 3-isopropylmalate/(R)-2-methylmalate dehydratase large subunit: leuC (DM992_30625); 3-isopropylmalate/(R)-2-methylmalate dehydratase small subunit: leuD (DM992_30635).
3) 2-Methylmaleate => D-erythro-3-Methylmalate. 2-Methylmaleate + H2O <=> D-erythro-3-Methylmalate (R03898, EC 4.2.1.35). Catalysed by 3-isopropylmalate/(R)-2-methylmalate dehydratase large subunit: leuC; 3-isopropylmalate/(R)-2-methylmalate dehydratase small subunit: leuD.
4) D-erythro-3-Methylmalate => 2-Oxobutanoate. 2-Oxobutanoate + CO2 + NADH + H+ <=> D-erythro-3-Methylmalate + NAD+ (R00994, EC 1.1.1.85). Catalysed by 3-isopropylmalate dehydrogenase: leuB (DM992_30640).

[Reaction sequence 19 (genes listed for only part of it)]
1) D-Ribulose 5-phosphate + Formaldehyde <=> D-arabino-Hex-3-ulose 6-phosphate. Reaction R05338. No gene is listed for this step.
2) D-arabino-Hex-3-ulose 6-phosphate <=> D-Fructose 6-phosphate. Reaction R05339. No gene is listed for this step.
3) D-Fructose 6-phosphate <=> D-Fructose 1,6-bisphosphate. ATP + D-Fructose 6-phosphate <=> ADP + D-Fructose 1,6-bisphosphate (R00756, EC 2.7.1.11). Catalysed by 6-phosphofructokinase 2: DM992_17795, DM992_35780.
4) D-Fructose 1,6-bisphosphate <=> D-Glyceraldehyde 3-phosphate. D-Fructose 1,6-bisphosphate <=> Glycerone phosphate + D-Glyceraldehyde 3-phosphate (R01068, EC 4.1.2.13). Catalysed by fructose-bisphosphate aldolase, class II: DM992_06840.

[Further reactions]
- N-Acetyl-L-citrulline => L-Citrulline. N-Acetyl-L-citrulline + H2O <=> Acetate + L-Citrulline (R09107, EC 3.5.1.16). Catalysed by acetylornithine deacetylase: argE.
- L-Threonine => 2-Oxobutanoate. L-Threonine <=> 2-Oxobutanoate + Ammonia (R00996, EC 4.3.1.19). Catalysed by threonine dehydratase: ilvA (DM992_06265), DM992_10775, DM992_33220, ilvA (DM992_39090); L-serine/L-threonine ammonia-lyase: DM992_15310.
- L-Methionine => S-Adenosyl-L-methionine. Orthophosphate + Diphosphate + S-Adenosyl-L-methionine <=> ATP + L-Methionine + H2O (R00177, EC 2.5.1.6). Catalysed by S-adenosylmethionine synthetase: DM992_04410.
- S-Adenosyl-L-homocysteine => S-Ribosyl-L-homocysteine. S-Adenosyl-L-homocysteine + H2O <=> S-Ribosyl-L-homocysteine + Adenine (R00194, EC 3.2.2.9). Catalysed by adenosylhomocysteine nucleosidase: DM992_14275.
- L-Cystathionine => L-Cysteine. L-Cystathionine + H2O <=> L-Cysteine + Ammonia + 2-Oxobutanoate (R01001, EC 4.4.1.1). Catalysed by cystathionine gamma-lyase: DM992_18125.
- L-Arginine => L-Ornithine + Urea. L-Arginine + H2O <=> L-Ornithine + Urea (R00551, EC 3.5.3.1). Catalysed by arginase: DM992_02695.
- Prephenate => L-Arogenate. Oxaloacetate + L-Arogenate <=> L-Aspartate + Prephenate (R01731, EC 2.6.1.57). Catalysed by aromatic-amino-acid transaminase: DM992_09040, DM992_09405, DM992_18505.
- L-Arogenate => L-Phenylalanine. L-Arogenate <=> L-Phenylalanine + H2O + CO2 (R00691, EC 4.2.1.51, 4.2.1.91). Catalysed by cyclohexadienyl dehydratase: DM992_03360; chorismate mutase / prephenate dehydratase: DM992_16395, DM992_22120, DM992_25015.
- D-Ribose 5-phosphate => 5-Phospho-alpha-D-ribose 1-diphosphate. ATP + D-Ribose 5-phosphate <=> AMP + 5-Phospho-alpha-D-ribose 1-diphosphate (R01049, EC 2.7.6.1). Catalysed by ribose-phosphate pyrophosphokinase: DM992_05870, DM992_20545, DM992_40425.
- L-Aspartate 4-semialdehyde => L-2,4-Diaminobutanoate. L-Glutamate + L-Aspartate 4-semialdehyde <=> 2-Oxoglutarate + L-2,4-Diaminobutanoate (R06977, EC 2.6.1.76). Catalysed by diaminobutyrate-2-oxoglutarate transaminase: DM992_33335.
- 3-Methyl-2-oxobutanoic acid => alpha-Isopropylmalate. alpha-Isopropylmalate + CoA <=> Acetyl-CoA + 3-Methyl-2-oxobutanoic acid + H2O (R01213, EC 2.3.3.13). Catalysed by 2-isopropylmalate synthase: leuA (DM992_05820), DM992_08755, leuA (DM992_27175).
- alpha-Isopropylmalate => (2R,3S)-3-Isopropylmalate. (2R,3S)-3-Isopropylmalate <=> alpha-Isopropylmalate (R10170, EC 4.2.1.33). Catalysed by 3-isopropylmalate/(R)-2-methylmalate dehydratase large subunit: leuC; 3-isopropylmalate/(R)-2-methylmalate dehydratase small subunit: leuD.
- (2R,3S)-3-Isopropylmalate => 4-Methyl-2-oxopentanoate. (2R,3S)-3-Isopropylmalate + NAD+ <=> 4-Methyl-2-oxopentanoate + CO2 + NADH + H+ (R10052, EC 1.1.1.85). Catalysed by 3-isopropylmalate dehydrogenase: leuB.
- L-Aspartate => L-Asparagine. ATP + L-Aspartate + L-Glutamine + H2O <=> AMP + Diphosphate + L-Asparagine + L-Glutamate (R00578, EC 6.3.5.4). Catalysed by asparagine synthase (glutamine-hydrolysing): DM992_11825, asnB (DM992_21725), asnB (DM992_38920).
- L-Glutamate => L-Glutamine. ATP + L-Glutamate + Ammonia <=> ADP + Orthophosphate + L-Glutamine (R00253, EC 6.3.1.2). Catalysed by glutamine synthetase: DM992_04890, DM992_09370, glnA (DM992_09485), glnT (DM992_17855), DM992_22005.
- L-Glutamine => L-Glutamate. 2 L-Glutamate + NADP+ <=> L-Glutamine + 2-Oxoglutarate + NADPH + H+ (R00114, EC 1.4.1.13). Catalysed by glutamate synthase (NADPH) large chain: DM992_02110; glutamate synthase (NADPH) small chain: gltD (DM992_02105).
- L-Threonine <=> Glycine. L-Threonine <=> Glycine + Acetaldehyde (R00751, EC 4.1.2.48). Catalysed by threonine aldolase: DM992_24880, DM992_37390.
- Glycine <=> L-Serine. 5,10-Methylenetetrahydrofolate + Glycine + H2O <=> Tetrahydrofolate + L-Serine (R00945, EC 2.1.2.1). Catalysed by glycine hydroxymethyltransferase: glyA (DM992_17595), glyA (DM992_23135), glyA (DM992_27790), glyA (DM992_35355).
- L-Serine => Pyruvate. L-Serine <=> Pyruvate + Ammonia (R00220, EC 4.3.1.17, 4.3.1.19). Catalysed by L-serine dehydratase: DM992_03200, DM992_23495; threonine dehydratase: ilvA, DM992_10775, DM992_33220; L-serine/L-threonine ammonia-lyase: DM992_15310.
- L-Ornithine => L-Proline. L-Ornithine <=> L-Proline + Ammonia (R00671, EC 4.3.1.12). Catalysed by ornithine cyclodeaminase: DM992_28605.
- 2-Oxoglutarate <=> L-Glutamate. L-Alanine + 2-Oxoglutarate <=> Pyruvate + L-Glutamate (R00258, EC 2.6.1.2). Catalysed by alanine-synthesizing transaminase: DM992_11350.
- (S)-1-Pyrroline-5-carboxylate => L-Proline. L-Proline + NAD+ <=> (S)-1-Pyrroline-5-carboxylate + NADH + H+ (R01248, EC 1.5.1.2). Catalysed by pyrroline-5-carboxylate reductase: DM992_00355.
- O-Phospho-L-serine => L-Cysteine. O-Phospho-L-serine + Hydrogen sulfide <=> L-Cysteine + Orthophosphate (R07274, EC 2.5.1.47). Catalysed by cysteine synthase: DM992_12155.
- L-Phenylalanine => L-Tyrosine. Tetrahydrobiopterin + L-Phenylalanine + Oxygen <=> Dihydrobiopterin + L-Tyrosine + H2O (R01795, EC 1.14.16.1). Catalysed by phenylalanine-4-hydroxylase: DM992_03525.
- O-Acetyl-L-serine => S-Sulfo-L-cysteine. O-Acetyl-L-serine + Thiosulfate <=> S-Sulfo-L-cysteine + Acetate (R03132, EC 2.5.1.144). Catalysed by S-sulfo-L-cysteine synthase (O-acetyl-L-serine-dependent): DM992_16335.
- L-Histidinol => L-Histidine. L-Histidinol + 2 NAD+ + H2O <=> L-Histidine + 2 NADH + 2 H+ (R01158, EC 1.1.1.23). Catalysed by histidinol dehydrogenase: hisD.
- L-Leucine <=> 4-Methyl-2-oxopentanoate. L-Leucine + 2-Oxoglutarate <=> 4-Methyl-2-oxopentanoate + L-Glutamate (R01090, EC 2.6.1.42). Catalysed by branched-chain amino acid aminotransferase: DM992_06815.

The pathway described above: Biosynthesis of amino acids - Burkholderia sp. JP2-270
KEGG pathway burk01230
Class: Pathway map

[Modules complete in this genome]
- Valine/isoleucine biosynthesis, pyruvate => valine / 2-oxobutanoate => isoleucine (M00019)
- Serine biosynthesis, glycerate-3P => serine (M00020)
- Cysteine biosynthesis, serine => cysteine (M00021)
- Shikimate pathway, phosphoenolpyruvate + erythrose-4P => chorismate (M00022)
- Tryptophan biosynthesis, chorismate => tryptophan (M00023)
- Phenylalanine biosynthesis, chorismate => phenylpyruvate => phenylalanine (M00024)
- Tyrosine biosynthesis, chorismate => HPP => tyrosine (M00025)
- Histidine biosynthesis, PRPP => histidine (M00026)
- Ornithine biosynthesis, glutamate => ornithine (M00028)
- Citrate cycle, first carbon oxidation, oxaloacetate => 2-oxoglutarate (M00010)
- Glycolysis, core module involving three-carbon compounds (M00002)
- PRPP biosynthesis, ribose-5P => PRPP (M00005)
- Pentose phosphate pathway, non-oxidative phase, fructose-6P => ribose-5P (M00007)
- Proline biosynthesis, glutamate => proline (M00015)
- Lysine biosynthesis, succinyl-DAP pathway, aspartate => lysine (M00016)
- Threonine biosynthesis, aspartate => homoserine => threonine (M00018)
- Isoleucine biosynthesis, threonine => 2-oxobutanoate => isoleucine (M00570)
- Leucine biosynthesis, 2-oxoisovalerate => 2-oxoisocaproate (M00432)
- Arginine biosynthesis, ornithine => arginine (M00844)
